AGORA2 Bacillus subtilis subsp spizizenii TU B 10: Pyrimidine catabolism
Organism: Bacillus subtilis subsp spizizenii TU B 10
11 reactions and 6 genes.

reaction | equation | compartment | EC | gene rule | PMID
DCMP Deaminase | dCMP + Water + proton <-> dUMP + Ammonium | cytosol | 3.5.4.12 | GYO_RS35065 | -
5-Nucleotidase (dUMP) | dUMP + Water -> Deoxyuridine + hydrogenphosphate | cytosol | 3.1.3.5, 3.1.3.89 | GYO_RS26635 or yhcR | -
DUTP Diphosphatase | dUTP + Water -> dUMP + proton + Diphosphate | cytosol | 3.6.1.-, 3.6.1.23, 3.6.1.9 | dutA | -
5-Nucleotidase (UMP) | Water + UMP -> hydrogenphosphate + Uridine | cytosol | 3.1.3.5 | GYO_RS26635 or yhcR | -
Pyrimidine-Nucleoside Phosphorylase (Uracil) | hydrogenphosphate + Uridine <-> alpha-D-Ribose 1-phosphate + uracil | cytosol | 2.4.2.2, 2.4.2.3 | GYO_RS42245 | -
pyrimidine nucleoside phosphorylase cytosine | cytosine + alpha-D-Ribose 1-phosphate <-> Cytidine + hydrogenphosphate | cytosol | 2.4.2.2 | GYO_RS42245 | -
Cytidine Deaminase | Cytidine + Water + proton -> Ammonium + Uridine | cytosol | 3.5.4.5 | GYO_RS34915 | -
5-Nucleotidase (dCMP) | dCMP + Water -> Deoxycytidine + hydrogenphosphate | cytosol | 3.1.3.5, 3.1.3.89 | yhcR or GYO_RS26635 | -
Deoxycytidine Deaminase | Deoxycytidine + Water + proton -> Deoxyuridine + Ammonium | cytosol | 3.5.4.5 | GYO_RS34915 | -
5-Nucleotidase (CMP) | CMP + Water -> Cytidine + hydrogenphosphate | cytosol | 3.1.3.5, 3.1.3.91 | GYO_RS26635 or yhcR | -
5-Nucleotidase (dTMP) | dTMP + Water -> hydrogenphosphate + Thymidine | cytosol | 3.1.3.35, 3.1.3.5, 3.1.3.89 | GYO_RS26635 or yhcR | -